AGORA 1.03 Lactobacillus reuteri F275, JCM 1112: Vitamin B2 metabolism
Organism: Lactobacillus reuteri F275, JCM 1112
13 reactions and 12 genes.

reaction | equation | compartment | EC | gene rule | PMID
DB4PS: 3,4-Dihydroxy-2-butanone-4-phosphate synthase | D-ribulose 5-phosphate(2-) → 3,4-dihydroxy-2-butanone 4-phosphate + Formate + H+ | cytosol | 4.1.99.12 | 557433.3.peg.894 | -
RBFSa: riboflavin synthase | 4-(1-D-Ribitylamino)-5-aminouracil + 3,4-dihydroxy-2-butanone 4-phosphate → 6,7-Dimethyl-8-(1-D-ribityl)lumazine + 2 H2O + phosphate | cytosol | 2.5.1.78, 2.5.1.9 | 557433.3.peg.895 | -
RBFSb: riboflavin synthase | 2 6,7-Dimethyl-8-(1-D-ribityl)lumazine → 4-(1-D-Ribitylamino)-5-aminouracil + Riboflavin | cytosol | 2.5.1.9 | 557433.3.peg.893 | -
RBFK: Riboflavin Kinase | ATP + Riboflavin → ADP + FMN + H+ | cytosol | 2.7.1.26 | 557433.3.peg.719 | -
FMNAT: FMN Adenylyltransferase | ATP + FMN + H+ → FAD + Diphosphate | cytosol | 2.7.7.2 | 557433.3.peg.719 | -
FMNRx2: FMN reductase | FMN + H+ + NADPH → Reduced FMN + NADP+ | cytosol | 1.5.1.-, 1.5.1.38, 1.5.1.39 | 557433.3.peg.1614 | -
FERO: Ferroxidase | 4 Fe2+ + 4 H+ + O2 → 4 Fe3+ + 2 H2O | cytosol | 1.16.3.1 | 557433.3.peg.1477 or 557433.3.peg.1705 | -
GTPCII: GTP cyclohydrolase II | GTP + 3 H2O → 2,5-Diamino-6-hydroxy-4-(5-phosphoribosylamino)-pyrimidine + Formate + 2 H+ + Diphosphate | cytosol | - | 557433.3.peg.894 | -
DHPPDA: diaminohydroxyphosphoribosylaminopyrimidine deaminase | 2,5-Diamino-6-hydroxy-4-(5-phosphoribosylamino)-pyrimidine + H2O + H+ → 5-Amino-6-(5-phosphoribosylamino)uracil + Ammonium | cytosol | - | 557433.3.peg.892 | -
APRAUR: 5-amino-6-(5-phosphoribosylamino)uracil reductase | 5-Amino-6-(5-phosphoribosylamino)uracil + H+ + NADPH → 5-Amino-6-(5-phosphoribitylamino)uracil + NADP+ | cytosol | 1.1.1.193 | 557433.3.peg.892 | -
PMDPHT: pyrimidine phosphatase | 5-Amino-6-(5-phosphoribitylamino)uracil + H2O → 4-(1-D-Ribitylamino)-5-aminouracil + phosphate | cytosol | 3.1.3.-, 3.1.3.104 | - | -
GTPDPK: GTP diphosphokinase | ATP + GTP → AMP + Guanosine 3-diphosphate 5-triphosphate + H+ | cytosol | 2.7.6.5 | 557433.3.peg.58 or 557433.3.peg.592 or 557433.3.peg.741 | -
NTD5_a: 5-Nucleotidase (dTMP) | H2O + NMN → phosphate + N-Ribosylnicotinamide | cytosol | 3.1.3.35, 3.1.3.5, 3.1.3.89 | 557433.3.peg.1074 | -